Pathway: Tyrosine metabolism - Listeria monocytogenes Lm60 (serotype 1/2a)
KEGG pathway lmom00350
Organism: Listeria monocytogenes Lm60 (serotype 1/2a) (Prokaryotes > Bacteria > Bacilli > Listeria)
Projected from a reference pathway through KEGG orthologs, so not all of it need apply to this organism.
Class: Metabolism > Amino acid metabolism

## Reactions
  L-Tyrosine <=> 3-(4-Hydroxyphenyl)pyruvate. L-Tyrosine + 2-Oxoglutarate <=> 3-(4-Hydroxyphenyl)pyruvate + L-Glutamate (R00734, EC 2.6.1.1, 2.6.1.9). Catalysed by aspartate aminotransferase: IJ09_00345; histidinol-phosphate aminotransferase: IJ09_00205.
  Succinate semialdehyde => Succinate. Succinate semialdehyde + NAD+ + H2O <=> Succinate + NADH + H+ (R00713, EC 1.2.1.16). Catalysed by succinate-semialdehyde dehydrogenase / glutarate-semialdehyde dehydrogenase: gabD (IJ09_05730).
  Succinate semialdehyde => Succinate. Succinate semialdehyde + NADP+ + H2O <=> Succinate + NADPH + H+ (R00714, EC 1.2.1.16, 1.2.1.79). Catalysed by succinate-semialdehyde dehydrogenase / glutarate-semialdehyde dehydrogenase: gabD.
  3,4-Dihydroxyphenylethyleneglycol <=> 3,4-Dihydroxymandelaldehyde. 3,4-Dihydroxyphenylethyleneglycol + NAD+ <=> 3,4-Dihydroxymandelaldehyde + NADH + H+ (R04880, EC 1.1.1.1). Catalysed by acetaldehyde dehydrogenase / alcohol dehydrogenase: IJ09_01810.
